SRR9206296.asm1 (Gibbons-Lab/2021_microbiome_course_data): Lipid Metabolism
Organism: an organism or community that the file does not name
6 reactions and 4 genes.
The model file names no subsystems; reactions are grouped by the subsystem or pathway that their identifiers have in BiGG, VMH, KEGG or MetaCyc, so a group may be only a fragment of its pathway.

1. Glycerophosphodiester phosphodiesterase (Glycerophosphocholine)
   Sn-Glycero-3-phosphocholine + H2O → Choline + Glycerol 3-phosphate + H+  (extracellular space)
   Genes: k141_22_16 or k141_2_55

2. Glycerophosphodiester phosphodiesterase (Glycerophosphoethanolamine)
   Glycerophosphoglycerol + H2O → Glycerol 3-phosphate + Glycerol + H+  (extracellular space)
   Genes: k141_22_16 or k141_2_55

3. Glycerophosphodiester phosphodiesterase (Glycerophosphoserine)
   Glycerophosphoserine + H2O → Glycerol 3-phosphate + H+ + L-Serine  (extracellular space)
   Genes: k141_22_16 or k141_2_55

4. Glycerophosphodiester phosphodiesterase (Glycerophosphoglycerol)
   Glycerophosphoglycerol [extracellular space] + H2O [cytosol] → Glycerol 3-phosphate [cytosol] + Glycerol [cytosol] + H+ [cytosol]
   Genes: k141_22_16 or k141_2_55

5. Glycerol kinase (reversible)
   ATP + Glycerol → ADP + Glycerol 3-phosphate + H+  (cytosol)
   Genes: k141_22_76

6. NAD diphosphatase, peroxisomal
   H2O + NAD+ ⇌ AMP + NMN + 2 H+  (cytosol)
   Genes: k141_49_160